SRR9275519.asm1 (Gibbons-Lab/2021_microbiome_course_data): Carbohydrates and related molecules
Organism: an organism or community that the file does not name
9 reactions and 6 genes.
The model file names no subsystems; reactions are grouped by the subsystem or pathway that their identifiers have in BiGG, VMH, KEGG or MetaCyc, so a group may be only a fragment of its pathway.

reaction | equation | compartment | EC | gene rule | PMID
AAMYL_1: Alpha amylase | Starch => Dextrin | extracellular space | 3.2.1.1 | k141_8_1 | -
ARABRr: Arabinose reductase | L-Arabinose + H+ + NADPH <=> L Arabinitol + NADP+ | cytosol | 1.1.1.2, 1.1.1.21 | k141_26_45 | -
BG_CELLB: Beta glucosidase  cellobiose | Cellobiose + H2O => 2 D-Glucose | extracellular space | 3.2.1.21, 3.2.1.74 | k141_25_88 | -
GNKr: Gluconokinase | ATP + D Gluconate <=> 6-Phospho-D-gluconate + ADP + H+ | cytosol | 2.7.1.12 | - | -
LAAF: Alpha N arabinofuranosidase | Alpha L Arabinan + 3 H2O => 3 L-Arabinose | extracellular space | - | k141_1_7 | -
MCA: Methyl cis aconitase | 2-Methylcitrate <=> Methylisocitrate | cytosol | - | - | -
MLTG6: Maltodextrin glucosidase  dextrin | Dextrin + 2 H2O => 2 D-Glucose | cytosol | - | k141_38_4 | -
S6PG: Salicin 6 phosphate glucohydrolase | H2O + Salicin 6-phosphate => 2 Hydroxymethyl phenol + D-Glucose 6-phosphate | cytosol | 3.2.1.86 | k141_25_88 | -
TARTDC: Tartrate decarboxylase | H+ + L-tartrate => CO2 + (R)-Glycerate | cytosol | 4.1.1.73 | k141_7_6 | -

Genes: k141_8_1, k141_26_45, k141_25_88, k141_1_7, k141_38_4, k141_7_6